reductive TCA cycle II in an organism or community that the file does not name
Subsystem of filtered-Reactions.tbl (DriesClose/Validation-PaRMMoSaHN), a genome-scale metabolic model of an organism or community that the file does not name. It holds 10 reactions and 6 genes.

1. (S)-malate hydro-lyase (fumarate-forming) (rxn00799_c0), EC 4.2.1.2
   L-Malate <-> H2O + Fumarate  (cytosol)
   Genes: KMAKEL_05965
   KEGG R01082; MetaNetX MNXR99705

2. citrate hydroxymutase (rxn00973_c0), EC 4.2.1.3, 4.2.1.4
   Citrate <-> Isocitrate  (cytosol)
   Genes: KMAKEL_08245 or KMAKEL_11535
   KEGG R01324; MetaNetX MNXR95384

3. isocitrate hydro-lyase (cis-aconitate-forming) (rxn01388_c0), EC 4.2.1.3, 4.2.1.4
   Isocitrate <-> H2O + cis-Aconitate  (cytosol)
   Genes: KMAKEL_08245 or KMAKEL_11535
   KEGG R01900; MetaNetX MNXR95387

4. citrate hydro-lyase (cis-aconitate-forming) (rxn00974_c0), EC 4.2.1.3, 4.2.1.4
   Citrate <-> H2O + cis-Aconitate  (cytosol)
   Genes: KMAKEL_08245 or KMAKEL_11535
   KEGG R01325; MetaNetX MNXR95386

5. isocitrate hydro-lyase (cis-aconitate-forming) (rxn15280_c0), EC 4.2.1.3, 4.2.1.4
   D-threo-Isocitric acid <-> H2O + cis-Aconitate  (cytosol)
   Genes: KMAKEL_08245 or KMAKEL_11535

6. isocitrate hydro-lyase (cis-aconitate-forming) (rxn15281_c0), EC 4.2.1.3, 4.2.1.4
   D-erythro-Isocitric acid <-> H2O + cis-Aconitate  (cytosol)
   Genes: KMAKEL_08245 or KMAKEL_11535

7. citrate hydroxymutase (rxn15171_c0), EC 4.2.1.3, 4.2.1.4
   Citrate <-> D-threo-Isocitric acid  (cytosol)
   Genes: KMAKEL_08245 or KMAKEL_11535

8. citrate hydroxymutase (rxn15172_c0), EC 4.2.1.3, 4.2.1.4
   Citrate <-> D-erythro-Isocitric acid  (cytosol)
   Genes: KMAKEL_08245 or KMAKEL_11535

9. 2-oxoglutarate synthase (rxn31312_c0), EC 1.2.7.3, 1.2.7.9
   CO2 + H+ + Succinyl-CoA + 2 Reducedferredoxin <-> 2-Oxoglutarate + CoA + 2 Oxidizedferredoxin  (cytosol)

10. rxn11735 (rxn11735_c0), EC 6.4.1.7
   ATP + 2-Oxoglutarate + H2CO3 -> H+ + ADP + Phosphate + Oxalosuccinate  (cytosol)
   Genes: KMAKEL_01430 or KMAKEL_15495 or KMAKEL_19630
   KEGG R08201; MetaNetX MNXR111772

Genes: KMAKEL_05965, KMAKEL_08245, KMAKEL_11535, KMAKEL_01430, KMAKEL_15495, KMAKEL_19630